One subsystem of 823.3332 (emmamglass/ProbioticsAndWomensHealth), a genome-scale metabolic model of Parabacteroides distasonis: 12 reactions and 11 genes.
The model file names no subsystems; reactions are grouped by the subsystem or pathway that their identifiers have in BiGG, VMH, KEGG or MetaCyc, so a group may be only a fragment of its pathway.
The model names genes by KEGG entries, such as parc:CI960_07525. These are probably homologs, not this organism's own genes.

reaction | equation | compartment | EC | gene rule | PMID
Cdp-Me Kinase | 4--cytidine5-diphospho-2-C-methyl-D-erythritol + ATP <=> 2-phospho-4--cytidine5-diphospho-2-C-methyl-D-erythritol + ADP + H+ | cytosol | 2.7.1.148 | parc:CI960_07525 | -
2-C-methyl-D-erythritol 2,4-cyclodiphosphate synthase | 2-C-methyl-D-erythritol2-4-cyclodiphosphate + CMP => 2-phospho-4--cytidine5-diphospho-2-C-methyl-D-erythritol | cytosol | 4.6.1.12 | pdi:BDI_2574 | -
(E)-4-hydroxy-3-methylbut-2-en-1-yl-diphosphate:oxidized ferredoxin | 2 H+ + 2-C-methyl-D-erythritol2-4-cyclodiphosphate + 2 Reducedferredoxin <=> H2O + 1-Hydroxy-2-methyl-2-butenyl 4-diphosphate + 2 Oxidizedferredoxin | cytosol | 1.17.7.1 | pdi:BDI_3173 | -
(E)-4-hydroxy-3-methylbut-2-en-1-yl diphosphate reductase | 1-Hydroxy-2-methyl-2-butenyl 4-diphosphate + NADH + H+ => H2O + NAD + DMAPP | cytosol | 1.17.1.2 | sth:STH1670 or pdi:BDI_3740 or piv:NCTC13079_00754 | -
(2E,6E)-farnesyl diphosphate synthetase | DMAPP + Isopentenyldiphosphate => PPi + H+ + Geranyldiphosphate | cytosol | 2.5.1.1 | pdi:BDI_3736 | -
(2E,6E)-farnesyl diphosphate synthase | Isopentenyldiphosphate + Geranyldiphosphate => Farnesyldiphosphate + PPi + H+ | cytosol | 2.5.1.10 | pdi:BDI_3736 | -
Trans,Trans-Farnesyl-Diphosphate:Isopentenyl-Diphosphate Farnesyltranstransferase | Isopentenyldiphosphate + Farnesyldiphosphate => Geranylgeranyl diphosphate + PPi + H+ | cytosol | 2.5.1.29 | pdi:BDI_3736 | -
(2E,6E)-Farnesyl-Diphosphate:Isopentenyl-Diphosphate Farnesyltranstransferase (Adding 5 Isopentenyl Units) | 5 Isopentenyldiphosphate + Farnesyldiphosphate => 5 PPi + 5 H+ + Farnesylfarnesylgeraniol | cytosol | 2.5.1.90 | parc:CI960_21090 | -
Isopentenylpyrophosphate Isomerase | Isopentenyldiphosphate <=> DMAPP | cytosol | 5.3.3.2 | dbr:Deba_2887 | -
(E)-4-hydroxy-3-methylbut-2-en-1-yl diphosphate reductase | NADPH + H+ + 1-Hydroxy-2-methyl-2-butenyl 4-diphosphate => H2O + NADP + Isopentenyldiphosphate | cytosol | 1.17.1.2 | sth:STH1670 or pdi:BDI_3740 or piv:NCTC13079_00754 | -
Di-Trans,Poly-Cis-Decaprenyl-Diphosphate:Isopentenyl-Diphosphate | trans,trans,cis-Geranylgeranyl diphosphate + 7 Isopentenyldiphosphate => 7 PPi + 7 H+ + Bactoprenyl diphosphate | cytosol | 2.5.1.31 | pdi:BDI_3698 | -
1-Deoxy-D-xylulose-5-phosphate isomeroreductase | 2-C-methyl-D-erythritol4-phosphate + NADP <=> NADPH + H+ + 1-deoxy-D-xylulose5-phosphate | cytosol | 1.1.1.267 | pdi:BDI_0480 | -

Subsystem: Terpenoid backbone biosynthesis